One subsystem of 1328.24 (emmamglass/PATHGENN), a genome-scale metabolic model of Streptococcus anginosus: 3 reactions and 2 genes.
The model file names no subsystems; reactions are grouped by the subsystem or pathway that their identifiers have in BiGG, VMH, KEGG or MetaCyc, so a group may be only a fragment of its pathway.
Identifiers like sans:DK43_07095 are KEGG genes, often of other species, which seem to stand in for this genome's matching genes.

reaction | equation | compartment | EC | gene rule | PMID
Acetolactate Synthase | Pyruvate + H+ + 2-Oxobutyrate <=> CO2 + 2-Aceto-2-hydroxybutanoate | cytosol | 2.2.1.6 | sans:DK43_07095 | -
(S)-2-acetolactate pyruvate-lyase (carboxylating) | 2 Pyruvate + H+ => CO2 + (2S)-2-hydroxy-2-methyl-3-oxobutanoate | cytosol | 2.2.1.6, 4.1.3.18 | sans:DK43_07095 | -
Valine--Pyruvate Aminotransferase | Pyruvate + L-Valine <=> L-Alanine + 3-Methyl-2-oxobutanoate | cytosol | 2.6.1.66 | sans:DK43_02360 | -

Genes: sans:DK43_07095, sans:DK43_02360

Subsystem: Valine, leucine and isoleucine biosynthesis